One subsystem of CL_bin_4_pep (JianfengLiu1/Biohydrogen_GEMs_iMeta), a genome-scale metabolic model of an organism or community that the file does not name: 30 reactions and 21 genes.
The model file names no subsystems; reactions are grouped by the subsystem or pathway that their identifiers have in BiGG, VMH, KEGG or MetaCyc, so a group may be only a fragment of its pathway.

1. Acyl-[acyl-carrier-protein] synthetase  (n-C12:0), EC 6.2.1.
   Acyl carrier protein + ATP + Dodecanoate (n-C12:0) => AMP + Dodecanoyl-ACP (n-C12:0ACP) + Diphosphate  (cytosol)
   Genes: CL_bin_4_GM000199
   MetaNetX MNXR95146

2. D-alanine-D-alanine ligase (reversible), EC 6.3.2.4
   2 D-Alanine + ATP <=> ADP + D-Alanyl-D-alanine + H+ + Phosphate  (cytosol)
   Genes: CL_bin_4_GM000368
   Rhea 11224, 11225; KEGG R01150; MetaNetX MNXR95678

3. UDP-N-acetylmuramoyl-L-alanyl-D-glutamyl-meso-2,6-diaminopimeloyl-D-alanyl-D-alanine synthetase, EC 6.3.2.10
   D-Alanyl-D-alanine + ATP + UDP-N-acetylmuramoyl-L-alanyl-D-gamma-glutamyl-meso-2,6-diaminopimelate => ADP + H+ + Phosphate + UDP-N-acetylmuramoyl-L-alanyl-D-glutamyl-meso-2,6-diaminopimeloyl-D-alanyl-D-alanine  (cytosol)
   MetaNetX MNXR105094

4. Phospho-N-acetylmuramoyl-pentapeptide-transferase (meso-2,6-diaminopimelate), EC 2.7.8.13
   Undecaprenyl phosphate + UDP-N-acetylmuramoyl-L-alanyl-D-glutamyl-meso-2,6-diaminopimeloyl-D-alanyl-D-alanine => Undecaprenyl-diphospho-N-acetylmuramoyl-L-alanyl-D-glutamyl-meso-2,6-diaminopimeloyl-D-alanyl-D-alanine + UMP  (cytosol)
   Genes: CL_bin_4_GM001359
   MetaNetX MNXR102373

5. UDP-N-acetylglucosamine-N-acetylmuramyl-(pentapeptide)pyrophosphoryl-undecaprenol N-acetylglucosamine transferase, EC 2.4.1.227
   UDP-N-acetyl-D-glucosamine + Undecaprenyl-diphospho-N-acetylmuramoyl-L-alanyl-D-glutamyl-meso-2,6-diaminopimeloyl-D-alanyl-D-alanine => H+ + Undecaprenyl-diphospho-N-acetylmuramoyl-(N-acetylglucosamine)-L-ala-D-glu-meso-2,6-diaminopimeloyl-D-ala-D-ala + UDP  (cytosol)
   Genes: CL_bin_4_GM001316 or CL_bin_4_GM001802
   Rhea 31227, 31228; KEGG R05032, R06174; MetaNetX MNXR139325

6. Fatty-acid-CoA ligase (tetradecanoate transport via vectoral Co-A coupling)
   ATP [cytosol] + CoA [cytosol] + H+ [periplasm] + Tetradecanoate (n-C14:0) [periplasm] => AMP [cytosol] + H+ [cytosol] + Diphosphate [cytosol] + Tetradecanoyl-CoA (n-C14:0CoA) [cytosol]
   Genes: CL_bin_4_GM000999 or CL_bin_4_GM002082
   MetaNetX MNXR99147

7. Fatty-acid-CoA thioesterase (tetradecanoate), EC 3.1.2.2
   H2O + Tetradecanoyl-CoA (n-C14:0CoA) => CoA + H+ + Tetradecanoate (n-C14:0)  (cytosol)
   Genes: CL_bin_4_GM000809
   MetaNetX MNXR99129

8. Fatty-acid-CoA ligase (tetradecenoate transport via vectoral Co-A coupling)
   ATP [cytosol] + CoA [cytosol] + H+ [periplasm] + Tetradecenoate (n-C14:1) [periplasm] => AMP [cytosol] + H+ [cytosol] + Diphosphate [cytosol] + Tetradecenoyl-CoA (n-C14:1CoA) [cytosol]
   Genes: CL_bin_4_GM000999 or CL_bin_4_GM002082
   MetaNetX MNXR99149

9. Fatty-acid-CoA thioesterase (tetradecenoate)
   H2O + Tetradecenoyl-CoA (n-C14:1CoA) => CoA + H+ + Tetradecenoate (n-C14:1)  (cytosol)
   MetaNetX MNXR99130

10. Acyl-[acyl-carrier-protein] synthetase  (n-C14:1), EC 6.2.1.20
   Acyl carrier protein + ATP + Tetradecenoate (n-C14:1) => AMP + Diphosphate + Cis-tetradec-7-enoyl-[acyl-carrier protein] (n-C14:1)  (cytosol)
   Genes: CL_bin_4_GM000199
   MetaNetX MNXR95141

11. Fatty-acid-CoA ligase (hexadecanoate transport via vectoral Co-A coupling)
   ATP [cytosol] + CoA [cytosol] + H+ [periplasm] + Hexadecanoate (n-C16:0) [periplasm] => AMP [cytosol] + H+ [cytosol] + Palmitoyl-CoA (n-C16:0CoA) [cytosol] + Diphosphate [cytosol]
   Genes: CL_bin_4_GM000999 or CL_bin_4_GM002082
   Rhea 51716, 51717; MetaNetX MNXR99155

12. Fatty-acid-CoA thioesterase (hexadecanoate), EC 3.1.2.2, 3.1.2.22
   H2O + Palmitoyl-CoA (n-C16:0CoA) => CoA + H+ + Hexadecanoate (n-C16:0)  (cytosol)
   Genes: CL_bin_4_GM000809
   Rhea 16645, 16646; KEGG R01274; MetaNetX MNXR99131

13. Fatty-acid-CoA ligase (hexadecenoate transport via vectoral Co-A coupling)
   ATP [cytosol] + CoA [cytosol] + H+ [periplasm] + Hexadecenoate (n-C16:1) [periplasm] => AMP [cytosol] + H+ [cytosol] + Hexadecenoyl-CoA (n-C16:1CoA) [cytosol] + Diphosphate [cytosol]
   Genes: CL_bin_4_GM000999 or CL_bin_4_GM002082
   MetaNetX MNXR99158

14. Fatty-acid-CoA thioesterase (hexadecenoate)
   H2O + Hexadecenoyl-CoA (n-C16:1CoA) => CoA + H+ + Hexadecenoate (n-C16:1)  (cytosol)
   Genes: CL_bin_4_GM000809
   MetaNetX MNXR99132

15. Acyl-[acyl-carrier-protein] synthetase  (n-C16:1)
   Acyl carrier protein + ATP + Hexadecenoate (n-C16:1) => AMP + Cis-hexadec-9-enoyl-[acyl-carrier protein] (n-C16:1) + Diphosphate  (cytosol)
   Genes: CL_bin_4_GM000199
   MetaNetX MNXR95143

16. Fatty-acid-CoA ligase (octadecanoate transport via vectoral Co-A coupling)
   ATP [cytosol] + CoA [cytosol] + H+ [periplasm] + Octadecanoate (n-C18:0) [periplasm] => AMP [cytosol] + H+ [cytosol] + Diphosphate [cytosol] + Stearoyl-CoA (n-C18:0CoA) [cytosol]
   Genes: CL_bin_4_GM000999 or CL_bin_4_GM002082
   Rhea 51720, 51721; MetaNetX MNXR99167

17. Fatty-acid-CoA thioesterase (octadecanoate), EC 3.1.2.2
   H2O + Stearoyl-CoA (n-C18:0CoA) => CoA + H+ + Octadecanoate (n-C18:0)  (cytosol)
   Rhea 30139, 30140; KEGG R08174; MetaNetX MNXR99133

18. Fatty-acid-CoA ligase (octadecenoate transport via vectoral Co-A coupling)
   ATP [cytosol] + CoA [cytosol] + H+ [periplasm] + Octadecenoate (n-C18:1) [periplasm] => AMP [cytosol] + H+ [cytosol] + Octadecenoyl-CoA (n-C18:1CoA) [cytosol] + Diphosphate [cytosol]
   Genes: CL_bin_4_GM000999 or CL_bin_4_GM002082
   MetaNetX MNXR99173

19. Glucosamine-1-phosphate N-acetyltransferase, EC 2.3.1.157, 2.3.1.4
   Acetyl-CoA + D-Glucosamine 1-phosphate => N-Acetyl-D-glucosamine 1-phosphate + CoA + H+  (cytosol)
   Genes: CL_bin_4_GM001555
   MetaNetX MNXR99841

20. UDP-N-acetylglucosamine diphosphorylase, EC 2.7.7.23
   N-Acetyl-D-glucosamine 1-phosphate + H+ + UTP => Diphosphate + UDP-N-acetyl-D-glucosamine  (cytosol)
   Genes: CL_bin_4_GM001555
   MetaNetX MNXR105033

21. UDP-N-acetylglucosamine 1-carboxyvinyltransferase, EC 2.5.1.7
   Phosphoenolpyruvate + UDP-N-acetyl-D-glucosamine => Phosphate + UDP-N-acetyl-3-O-(1-carboxyvinyl)-D-glucosamine  (cytosol)
   Genes: CL_bin_4_GM000702 or CL_bin_4_GM000971 or CL_bin_4_GM001356 or CL_bin_4_GM001963
   Rhea 18681, 18682; KEGG R00660; MetaNetX MNXR105032

22. UDP-N-acetylenolpyruvoylglucosamine reductase, EC 1.3.1.98
   H+ + NADPH + UDP-N-acetyl-3-O-(1-carboxyvinyl)-D-glucosamine => NADP+ + UDP-N-acetylmuramate  (cytosol)
   Genes: CL_bin_4_GM001616
   Rhea 12248, 12249; KEGG R03192; MetaNetX MNXR141027

23. UDP-N-acetylmuramoyl-L-alanine synthetase, EC 6.3.2.8
   L-Alanine + ATP + UDP-N-acetylmuramate => ADP + H+ + Phosphate + UDP-N-acetylmuramoyl-L-alanine  (cytosol)
   Genes: CL_bin_4_GM001559
   Rhea 23372, 23373; KEGG R03193; MetaNetX MNXR141024

24. UDP-N-acetylmuramoyl-L-alanyl-D-glutamate synthetase, EC 6.3.2.9
   ATP + D-Glutamate + UDP-N-acetylmuramoyl-L-alanine => ADP + H+ + Phosphate + UDP-N-acetylmuramoyl-L-alanyl-D-glutamate  (cytosol)
   Genes: CL_bin_4_GM000911
   Rhea 16429, 16430; KEGG R02783; MetaNetX MNXR105038

25. UDP-N-acetylmuramoyl-L-alanyl-D-glutamyl-meso-2,6-diaminopimelate synthetase, EC 6.3.2.13
   Meso-2,6-Diaminoheptanedioate + ATP + UDP-N-acetylmuramoyl-L-alanyl-D-glutamate => ADP + H+ + Phosphate + UDP-N-acetylmuramoyl-L-alanyl-D-gamma-glutamyl-meso-2,6-diaminopimelate  (cytosol)
   Genes: CL_bin_4_GM000317
   MetaNetX MNXR105013

26. UTP-glucose-1-phosphate uridylyltransferase (irreversible), EC 2.7.7.64, 2.7.7.9
   D-Glucose 1-phosphate + H+ + UTP => Diphosphate + UDPglucose  (cytosol)
   Genes: CL_bin_4_GM001894
   Rhea 19889, 19890; KEGG R00289; MetaNetX MNXR143121

27. Glutamate racemase, EC 5.1.1.3
   D-Glutamate <=> L-Glutamate  (cytosol)
   Genes: CL_bin_4_GM000369
   Rhea 12813, 12814; KEGG R00260; MetaNetX MNXR100288

28. Phosphoglucosamine mutase, EC 5.4.2.10
   D-Glucosamine 1-phosphate <=> D-Glucosamine 6-phosphate  (cytosol)
   Genes: CL_bin_4_GM001707
   Rhea 23424, 23425; KEGG R02060; MetaNetX MNXR102526

29. Undecaprenyl-diphosphatase
   H2O + Undecaprenyl diphosphate => H+ + Phosphate + Undecaprenyl phosphate  (cytosol)
   Genes: CL_bin_4_GM000682
   Rhea 17069, 17070; MetaNetX MNXR105042

30. Undecaprenyl-diphosphatase (periplasm)
   H2O + Undecaprenyl diphosphate => H+ + Phosphate + Undecaprenyl phosphate  (extracellular space)
   Genes: CL_bin_4_GM000682
   Rhea 17069, 17070; MetaNetX MNXR105042

Genes: CL_bin_4_GM000199, CL_bin_4_GM000368, CL_bin_4_GM000809, CL_bin_4_GM000999, CL_bin_4_GM002082, CL_bin_4_GM001555, CL_bin_4_GM001894, CL_bin_4_GM000369, CL_bin_4_GM001359, CL_bin_4_GM001707, CL_bin_4_GM000317, CL_bin_4_GM000702, CL_bin_4_GM000971, CL_bin_4_GM001356, CL_bin_4_GM001963, CL_bin_4_GM001316, CL_bin_4_GM001802, CL_bin_4_GM000911, CL_bin_4_GM001559, CL_bin_4_GM001616, CL_bin_4_GM000682

Subsystem: Cell Envelope Biosynthesis